# Degradation of aromatic compounds - Exiguobacterium profundum
KEGG pathway epf01220
Organism: Exiguobacterium profundum (Prokaryotes > Bacteria > Bacilli > Exiguobacterium)
Projected from a reference pathway through KEGG orthologs, so not all of it need apply to this organism.
Class: Pathway map

## Reactions
Catechol => 2-Hydroxymuconate semialdehyde. Catechol + Oxygen <=> 2-Hydroxymuconate semialdehyde (R00816, EC 1.13.11.2). Catalysed by catechol 2,3-dioxygenase: OE059_14045.
2-Hydroxymuconate <=> gamma-Oxalocrotonate (R03966, EC 5.3.2.6). Catalysed by 4-oxalocrotonate tautomerase: OE059_01850.
Acetaldehyde => Acetyl-CoA. Acetaldehyde + CoA + NAD+ <=> Acetyl-CoA + NADH + H+ (R00228, EC 1.2.1.10). Catalysed by acetaldehyde dehydrogenase / alcohol dehydrogenase: adhE (OE059_08020).
4-Methylcatechol => 2-Hydroxy-5-methyl-cis,cis-muconic semialdehyde. 4-Methylcatechol + Oxygen <=> 2-Hydroxy-5-methyl-cis,cis-muconic semialdehyde (R05295, EC 1.13.11.2). Catalysed by catechol 2,3-dioxygenase: OE059_14045.
2-Hydroxy-5-methyl-cis,cis-muconate <=> 2-Oxo-5-methyl-cis-muconate (R05389, EC 5.3.2.6). Catalysed by 4-oxalocrotonate tautomerase: OE059_01850.
2,3-Dihydroxytoluene => 2-Hydroxy-6-keto-2,4-heptadienoate. 2,3-Dihydroxytoluene + Oxygen <=> 2-Hydroxy-6-keto-2,4-heptadienoate (R04089, EC 1.13.11.2). Catalysed by catechol 2,3-dioxygenase: OE059_14045.
3-Vinylcatechol => 2-Hydroxy-6-oxoocta-2,4,7-trienoate. 3-Vinylcatechol + Oxygen <=> 2-Hydroxy-6-oxoocta-2,4,7-trienoate (R05404, EC 1.13.11.2). Catalysed by catechol 2,3-dioxygenase: OE059_14045.
1-Hydroxymethylnaphthalene => 1-Naphthaldehyde. 1-Hydroxymethylnaphthalene + NAD+ <=> 1-Naphthaldehyde + NADH + H+ (R06917, EC 1.1.1.1). Catalysed by S-(hydroxymethyl)glutathione dehydrogenase / alcohol dehydrogenase: OE059_10795; acetaldehyde dehydrogenase / alcohol dehydrogenase: adhE.
(2-Naphthyl)methanol => 2-Naphthaldehyde. (2-Naphthyl)methanol + NAD+ <=> 2-Naphthaldehyde + NADH + H+ (R06927, EC 1.1.1.1). Catalysed by S-(hydroxymethyl)glutathione dehydrogenase / alcohol dehydrogenase: OE059_10795; acetaldehyde dehydrogenase / alcohol dehydrogenase: adhE.
